Ascorbate and aldarate metabolism - Clostridium botulinum F 230613
KEGG pathway cbm00053
Organism: Clostridium botulinum F 230613 (Prokaryotes > Bacteria > Clostridia > Clostridium)
Genes are placed on KEGG's reference pathway by orthology. The organism may not use every step.
Class: Metabolism > Carbohydrate metabolism

## Reactions
  Ascorbate => L-Ascorbate 6-phosphate. Protein N(pi)-phospho-L-histidine + Ascorbate <=> Protein histidine + L-Ascorbate 6-phosphate (R07671, EC 2.7.1.194). Catalysed by ascorbate PTS system EIIA or EIIAB component: CBF_2183; ascorbate PTS system EIIB component: CBF_2182; ascorbate PTS system EIIC component: CBF_2181.
  D-Glucuronolactone <=> D-Glucarate. D-Glucuronolactone + NAD+ + 2 H2O <=> D-Glucarate + NADH + H+ (R02957, EC 1.2.1.3). Catalysed by aldehyde dehydrogenase (NAD+): CBF_1160.
  2,5-Dioxopentanoate <=> 2-Oxoglutarate. 2,5-Dioxopentanoate + NADP+ + H2O <=> 2-Oxoglutarate + NADPH + H+ (R00264, EC 1.2.1.3). Catalysed by aldehyde dehydrogenase (NAD+): CBF_1160.
